Cardiolipin Biosynthesis CL(11:0/i-14:0/a-21:0/i-21:0) (SMP0187742)

Organism: Homo sapiens
Category: Metabolite Pathway / Metabolic

Summary:
Cardiolipin (CL) is an important component of the inner mitochondrial membrane where it constitutes about 20% of the total lipid composition. It is essential for the optimal function of numerous enzymes that are involved in mitochondrial energy metabolism (Wikipedia). Cardiolipin biosynthesis occurs mainly in the mitochondria, but there also exists an alternative synthesis route for CDP-diacylglycerol that takes place in the endoplasmic reticulum. This second route may supplement this pathway. All membrane-localized enzymes are coloured dark green in the image. First, dihydroxyacetone phosphate (or glycerone phosphate) from glycolysis is used by the cytosolic enzyme glycerol-3-phosphate dehydrogenase [NAD(+)] to synthesize sn-glycerol 3-phosphate. Second, the mitochondrial outer membrane enzyme glycerol-3-phosphate acyltransferase esterifies an acyl-group to the sn-1 position of sn-glycerol 3-phosphate to form 1-acyl-sn-glycerol 3-phosphate (lysophosphatidic acid or LPA). Third, the enzyme 1-acyl-sn-glycerol-3-phosphate acyltransferase converts LPA into phosphatidic acid (PA or 1,2-diacyl-sn-glycerol 3-phosphate) by esterifying an acyl-group to the sn-2 position of the glycerol backbone. PA is then transferred to the inner mitochondrial membrane to continue cardiolipin synthesis. Fourth, magnesium-dependent phosphatidate cytidylyltransferase catalyzes the conversion of PA into CDP-diacylglycerol. Fifth, CDP-diacylglycerol--glycerol-3-phosphate 3-phosphatidyltransferase synthesizes phosphatidylglycerophosphate (PGP). Sixth, phosphatidylglycerophosphatase and protein-tyrosine phosphatase dephosphorylates PGP to form phosphatidylglycerol (PG). Last, cardiolipin synthase catalyzes the synthesis of cardiolipin by transferring a phosphatidyl group from a second CDP-diacylglycerol to PG. It requires a divalent metal cation cofactor.

Proteins:
Glycerol-3-phosphate dehydrogenase [NAD(+)], cytoplasmic (GPD1, P21695); 1-Acyl-sn-glycerol-3-phosphate acyltransferase epsilon (AGPAT5, Q9NUQ2); Phosphatidate cytidylyltransferase 2 (CDS2, O95674); CDP-diacylglycerol--glycerol-3-phosphate 3-phosphatidyltransferase, mitochondrial (PGS1, Q32NB8); Phosphatidylglycerophosphatase and protein-tyrosine phosphatase 1 (PTPMT1, Q8WUK0); Cardiolipin synthase (CRLS1, Q9UJA2)

Metabolites:
CDP-DG(a-21:0/i-21:0); Cytidine monophosphate; Cytidine triphosphate; Dihydroxyacetone phosphate; Glycerol 3-phosphate; Isotetradecanoyl-CoA; NAD; NADH; PG(16:0/16:0); Undecanoyl-CoA

Reactions among these elements:
1. Dihydroxyacetone phosphate + NADH => Glycerol 3-phosphate + NAD; enzyme: Glycerol-3-phosphate dehydrogenase [NAD(+)], cytoplasmic (GPD1)

References:
PMID 16678169, PMID 21173190, PMID 22409430, PMID 18238778, PMID 16460752, PMID 24549054, PMID 7772607, PMID 14702039, PMID 17974005